Cardiolipin Biosynthesis CL(a-15:0/17:0/a-17:0/i-20:0) (SMP0665044)

Organism: Rattus norvegicus
Category: Metabolite Pathway / Metabolic
Propagated by homology from SMP0224532

Description
Cardiolipin (CL) is an important component of the inner mitochondrial membrane where it constitutes about 20% of the total lipid composition. It is essential for the optimal function of numerous enzymes that are involved in mitochondrial energy metabolism (Wikipedia). Cardiolipin biosynthesis occurs mainly in the mitochondria, but there also exists an alternative synthesis route for CDP-diacylglycerol that takes place in the endoplasmic reticulum. This second route may supplement this pathway. All membrane-localized enzymes are coloured dark green in the image. First, dihydroxyacetone phosphate (or glycerone phosphate) from glycolysis is used by the cytosolic enzyme glycerol-3-phosphate dehydrogenase [NAD(+)] to synthesize sn-glycerol 3-phosphate. Second, the mitochondrial outer membrane enzyme glycerol-3-phosphate acyltransferase esterifies an acyl-group to the sn-1 position of sn-glycerol 3-phosphate to form 1-acyl-sn-glycerol 3-phosphate (lysophosphatidic acid or LPA). Third, the enzyme 1-acyl-sn-glycerol-3-phosphate acyltransferase converts LPA into phosphatidic acid (PA or 1,2-diacyl-sn-glycerol 3-phosphate) by esterifying an acyl-group to the sn-2 position of the glycerol backbone. PA is then transferred to the inner mitochondrial membrane to continue cardiolipin synthesis. Fourth, magnesium-dependent phosphatidate cytidylyltransferase catalyzes the conversion of PA into CDP-diacylglycerol. Fifth, CDP-diacylglycerol--glycerol-3-phosphate 3-phosphatidyltransferase synthesizes phosphatidylglycerophosphate (PGP). Sixth, phosphatidylglycerophosphatase and protein-tyrosine phosphatase dephosphorylates PGP to form phosphatidylglycerol (PG). Last, cardiolipin synthase catalyzes the synthesis of cardiolipin by transferring a phosphatidyl group from a second CDP-diacylglycerol to PG. It requires a divalent metal cation cofactor.

References
PMID 15057822, PMID 22673903, PMID 15489334, PMID 15632090